Tyrosine metabolism in Escherichia coli HM46
Subsystem of AGORA2 Escherichia coli HM46, a genome-scale metabolic model of Escherichia coli HM46, version 2.01. It holds 18 reactions and 33 genes.

- 3,4-Dihydroxymandelaldehyde + proton + Nicotinamide adenine dinucleotide - reduced <-> 3,4-Dihydroxyphenylethyleneglycol + Nicotinamide adenine dinucleotide in the cytosol. 3, 4-Dihydroxyphenylethyleneglycol:NAD+ Oxidoreductase (EC 1.1.1.1), encoded by HM46_RS17730 or HM46_RS22105 or WP_000645211.1 or HM46_RS06470 or HM46_RS08985 or HM46_RS02120 or WP_001058800.1 or HM46_RS22240.
- 3-Hydroxyphenylacetate + proton + Nicotinamide adenine dinucleotide - reduced + O2 -> (3,4-dihydroxyphenyl)acetate + Water + Nicotinamide adenine dinucleotide in the cytosol. 3-Hydroxyphenylacetate,NADH:oxygen oxidoreductase (3-hydroxylating) (EC 1.14.13.3), encoded by HM46_RS01405.
- (3,4-dihydroxyphenyl)acetate + O2 -> 5-Carboxymethyl-2-hydroxymuconate semialdehyde + proton in the cytosol. 3,4-dihydroxyphenylacetate 2,3-dioxygenase (EC 1.13.11.15), encoded by (HM46_RS01375 or WP_000516990.1) or (HM46_RS01375 or WP_000516990.1).
- 5-Carboxymethyl-2-hydroxymuconate semialdehyde + Water + Nicotinamide adenine dinucleotide -> 5-Carboxymethyl-2-hydroxymuconate + 2 proton + Nicotinamide adenine dinucleotide - reduced in the cytosol. 4 carboxy 2 hydroxymuconate 6 semialdehyde dehydrogenase (EC 1.1.1.312), encoded by HM46_RS01370 or WP_000757512.1.
- 5-Carboxymethyl-2-hydroxymuconate <-> 5-Carboxy-2-oxohept-3-enedioate in the cytosol. 5 carboxymethyl 2 hydroxymuconate delta isomerase (EC 5.3.3.10), encoded by WP_001119875.1 or HM46_RS01380.
- 5-Carboxy-2-oxohept-3-enedioate + proton -> 2-Hydroxyhepta-2-4-dienedioate + Carbon dioxide in the cytosol. 5 carboxy 2 oxohept 3 enedioate decarboxylation (EC 4.1.1.68), encoded by HM46_RS01365.
- 2-Hydroxyhepta-2-4-dienedioate <-> 2-Oxohept-3-ene-1,7-dioate in the cytosol. 2-hydroxyhepta-2,4-diene-1,7-dioate isomerase (EC 4.1.1.68), encoded by HM46_RS01365 or WP_000679087.1.
- 2-Oxohept-3-ene-1,7-dioate + Water -> 2,4-Dihydroxyhept-2-enedioate in the cytosol. 2-oxo-hept-3-ene-1,7-dioate hydratase (EC 4.2.1.-), encoded by WP_000459750.1 or HM46_RS01385.
- 2,4-Dihydroxyhept-2-enedioate -> Pyruvate + Succinic semialdehyde in the cytosol. 2,4-dihydroxyhept-2-ene-1,7-dioic acid aldolase (EC 4.1.2.52), encoded by HM46_RS01390 or WP_000431707.1.
- L-Arogenate + Nicotinamide adenine dinucleotide <-> Carbon dioxide + Nicotinamide adenine dinucleotide - reduced + L-tyrosine in the cytosol. Arogenate dehydrogenase (NAD+) (EC 1.3.1.43), encoded by 1308982.3.454_10_23.peg.
- S-Adenosyl-L-methionine + Nicotinamide adenine dinucleotide phosphate - reduced + L-tyrosine <-> 5-Deoxyadenosine + proton + Iminoglycine + L-methionine + Nicotinamide adenine dinucleotide phosphate + p-Cresol in the cytosol. 2-iminoacetate synthase, encoded by 1308982.3.4654.peg.
- 2-Oxoglutarate + L-tyrosine <-> 3-(4-hydroxyphenyl)pyruvate + L-glutamate in the cytosol. Tyrosine Transaminase (EC 2.6.1.1, 2.6.1.5, 2.6.1.57, 2.6.1.9), encoded by 1308982.3.1941_21.peg or 1308982.3.2648_16.peg or 1308982.3.290_21.peg or 1308982.3.4099_21.peg or 1308982.3.4307_20.peg.
- 2 3-(4-hydroxyphenyl)pyruvate + O2 -> 2 4-hydroxyphenylacetate + 2 Carbon dioxide in the cytosol. 4-Hydroxyphenylpyruvate:oxygen oxidoreductase (decarboxylating), encoded by WP_000815342.1.
- 4-hydroxyphenylacetate + proton + Nicotinamide adenine dinucleotide - reduced + O2 -> (3,4-dihydroxyphenyl)acetate + Water + Nicotinamide adenine dinucleotide in the cytosol. 4-hydroxyphenylacetate,nadh[c]:oxygen oxidoreductase (3-hydroxylating) (EC 1.14.13.3), encoded by HM46_RS01405.
- Maleylpyruvate <-> 3-Fumarylpyruvate in the cytosol. 3-Maleylpyruvate cis-trans-isomerase, encoded by WP_000969353.1 or WP_000861334.1.
- Nicotinamide adenine dinucleotide + Prephenate -> 3-(4-hydroxyphenyl)pyruvate + Carbon dioxide + Nicotinamide adenine dinucleotide - reduced in the cytosol. prephenate dehydrogenase (EC 1.3.1.12), encoded by 1308982.3.454_10_23.peg.
- Nicotinamide adenine dinucleotide phosphate + Prephenate -> 3-(4-hydroxyphenyl)pyruvate + Carbon dioxide + Nicotinamide adenine dinucleotide phosphate - reduced in the cytosol. PrephenateNADP+ oxidoreductase(decarboxylating) (EC 1.3.1.13), encoded by HM46_RS02290.
- Water + O2 + Tyramine -> (4-hydroxyphenyl)acetaldehyde + Hydrogen peroxide + Ammonium in the cytosol. Tyramine:Oxygen Oxidoreductase (Deaminating) (Flavin-Containing) (Cytosol) (EC 1.4.3.21, 1.4.3.4, 1.4.9.2, 1.4.99.4), encoded by HM46_RS09605.